Homologous recombination - Staphylococcus aureus Bmb9393 (MRSA)
KEGG pathway saur03440
Organism: Staphylococcus aureus Bmb9393 (MRSA) (Prokaryotes > Bacteria > Bacilli > Staphylococcus)
The steps and any description are KEGG's general ones. This genome's genes are matched to them by orthology.
Class: Genetic Information Processing > Replication and repair

[Genes]
* SABB_00552: single-stranded-DNA-specific exonuclease [K07462; EC 3.1.-.-]
* ssb2 (SABB_02265): Single-stranded DNA-binding protein 2 [K03111]
* SABB_02422: single-strand DNA-binding protein [K03111]
* SABB_05287: phage single-stranded DNA-binding protein [K03111]
* SABB_06250: single-stranded DNA-binding protein [K03111]
* recF (SABB_02125): DNA replication and repair protein recF [K03629]
* SABB_00486: DNA repair protein RecO [K03584]
* recR (SABB_02156): Recombination protein recR [K06187]
* recA (SABB_00221): recombinase A [K03553]
* polA (SABB_01816): DNA polymerase I [K02335; EC 2.7.7.7]
* ruvA (SABB_00558): Holliday junction ATP-dependent DNA helicase [K03550]
* ruvB (SABB_00557): Holliday junction ATP-dependent DNA helicase RuvB [K03551; EC 5.6.2.4]
* recG (SABB_00279): ATP-dependent DNA helicase recG [K03655; EC 5.6.2.4]
* SABB_00537: exodeoxyribonuclease V alpha subunit [K03581; EC 3.1.11.5]
* dnaE (SABB_01829): DNA polymerase III subunit alpha [K02337; EC 2.7.7.7]
* SABB_06137: DNA polymerase III polC-type [K03763; EC 2.7.7.7]
* dnaN (SABB_02736): DNA polymerase III subunit beta [K02338; EC 2.7.7.7]
* SABB_02158: DNA polymerase III subunit gamma/tau [K02343; EC 2.7.7.7]
* holA (SABB_00505): DNA polymerase III subunit delta [K02340; EC 2.7.7.7]
* SABB_02539: DNA polymerase III subunit delta' [K02341; EC 2.7.7.7]
* SABB_02319: DNA polymerase III subunit epsilon [K02342; EC 2.7.7.7]
* priA (SABB_05206): primosomal protein N' [K04066; EC 5.6.2.4]
